Novobiocin biosynthesis - Bradyrhizobium sp. CCGE-LA001
KEGG pathway brc00401
Organism: Bradyrhizobium sp. CCGE-LA001 (Prokaryotes > Bacteria > Alphaproteobacteria > Bradyrhizobium)
Projected from a reference pathway through KEGG orthologs, so not all of it need apply to this organism.
Only part of this genome's gene assignments is listed here.
Class: Metabolism > Biosynthesis of other secondary metabolites

Reactions
* L-Tyrosine <=> 3-(4-Hydroxyphenyl)pyruvate. L-Tyrosine + 2-Oxoglutarate <=> 3-(4-Hydroxyphenyl)pyruvate + L-Glutamate (R00734, EC 2.6.1.1, 2.6.1.9). Catalysed by aspartate aminotransferase: BCCGELA001_06815; histidinol-phosphate aminotransferase: BCCGELA001_04955, BCCGELA001_28610.
* Prephenate => 3-(4-Hydroxyphenyl)pyruvate. Prephenate + NAD+ <=> 3-(4-Hydroxyphenyl)pyruvate + CO2 + NADH + H+ (R01728, EC 1.3.1.12). Catalysed by cyclohexadieny/prephenate dehydrogenase: BCCGELA001_04950.
